# Pentose and glucuronate interconversions - Labrenzia sp. PHM005
KEGG pathway labp00040
Organism: Labrenzia sp. PHM005 (Prokaryotes > Bacteria > Alphaproteobacteria > Labrenzia)
Derived from the reference map by orthology, which does not show that the pathway is active here.
Class: Metabolism > Carbohydrate metabolism

## Glucuronate degradation, glucuronate => pyruvate + glyceraldehyde-3P (module M00061, complete in this genome)
Step 1: D-Glucuronate <=> D-Fructuronate (R01482, EC 5.3.1.12). Catalysed by glucuronate isomerase: uxaC (FJ695_02985).
Step 2: D-Fructuronate <=> D-Mannonate. D-Mannonate + NAD+ <=> D-Fructuronate + NADH + H+ (R02454, EC 1.1.1.57). Catalysed by fructuronate reductase: FJ695_02980.
Step 3: D-Mannonate <=> 2-Dehydro-3-deoxy-D-gluconate. D-Mannonate <=> 2-Dehydro-3-deoxy-D-gluconate + H2O (R05606, EC 4.2.1.8). Catalysed by mannonate dehydratase: uxuA (FJ695_02945), uxuA (FJ695_10115).
Step 4: 2-Dehydro-3-deoxy-D-gluconate <=> 2-Dehydro-3-deoxy-6-phospho-D-gluconate. ATP + 2-Dehydro-3-deoxy-D-gluconate <=> ADP + 2-Dehydro-3-deoxy-6-phospho-D-gluconate (R01541, EC 2.7.1.45). Catalysed by 2-dehydro-3-deoxygluconokinase: FJ695_08230, FJ695_09425.
Step 5: 2-Dehydro-3-deoxy-6-phospho-D-gluconate <=> Pyruvate + D-Glyceraldehyde 3-phosphate. 2-Dehydro-3-deoxy-6-phospho-D-gluconate <=> D-Glyceraldehyde 3-phosphate + Pyruvate (R05605, EC 4.1.2.14). Catalysed by 2-dehydro-3-deoxyphosphogluconate aldolase / (4S)-4-hydroxy-2-oxoglutarate aldolase: eda (FJ695_13140).

## Further reactions
UDP-glucose <=> UDP-glucuronate. UDP-glucose + H2O + 2 NAD+ <=> UDP-glucuronate + 2 NADH + 2 H+ (R00286, EC 1.1.1.22). Catalysed by UDPglucose 6-dehydrogenase: FJ695_24525.
beta-D-Glucuronoside => D-Glucuronate. H2O + beta-D-Glucuronoside <=> D-Glucuronate + Alcohol (R01478, EC 3.2.1.31). Catalysed by beta-glucuronidase: FJ695_02955.
D-Xylulose <=> D-Xylulose 5-phosphate. ATP + D-Xylulose <=> ADP + D-Xylulose 5-phosphate (R01639, EC 2.7.1.17). Catalysed by xylulokinase: xylB (FJ695_02685).
D-Glucose 1-phosphate => UDP-glucose. UTP + D-Glucose 1-phosphate <=> Diphosphate + UDP-glucose (R00289, EC 2.7.7.9). Catalysed by UTP--glucose-1-phosphate uridylyltransferase: galU (FJ695_18330).
D-Galacturonate <=> D-Tagaturonate (R01983, EC 5.3.1.12). Catalysed by glucuronate isomerase: uxaC.
D-Altronate => 2-Dehydro-3-deoxy-D-gluconate. D-Altronate <=> 2-Dehydro-3-deoxy-D-gluconate + H2O (R01540, EC 4.2.1.7). Catalysed by altronate dehydratase large subunit: FJ695_23250.
3-Dehydro-L-gulonate => 3-Dehydro-L-gulonate 6-phosphate. 3-Dehydro-L-gulonate + ATP <=> 3-Dehydro-L-gulonate 6-phosphate + ADP (R07127, EC 2.7.1.53). Catalysed by L-xylulokinase: FJ695_10030.
L-Xylulose <=> L-Xylulose 5-phosphate. ATP + L-Xylulose <=> ADP + L-Xylulose 5-phosphate (R01901, EC 2.7.1.53). Catalysed by L-xylulokinase: FJ695_10030.
D-Xylonate <=> 2-Dehydro-3-deoxy-D-xylonate. D-Xylonate <=> 2-Dehydro-3-deoxy-D-xylonate + H2O (R02429, EC 4.2.1.82). Catalysed by xylonate dehydratase: FJ695_03790.
2,5-Dioxopentanoate => 2-Oxoglutarate. 2,5-Dioxopentanoate + NADP+ + H2O <=> 2-Oxoglutarate + NADPH + H+ (R00264, EC 1.2.1.26). Catalysed by 2,5-dioxopentanoate dehydrogenase: FJ695_10565, FJ695_15975, FJ695_16465.
2,5-Dioxopentanoate => 2-Oxoglutarate. 2,5-Dioxopentanoate + NAD+ + H2O <=> 2-Oxoglutarate + NADH + H+ (R11768, EC 1.2.1.-). Catalysed by alpha-ketoglutaric semialdehyde dehydrogenase: FJ695_09475, FJ695_11130.
D-Xylose <=> D-Xylulose (R01432, EC 5.3.1.5). Catalysed by xylose isomerase: xylA (FJ695_02680).
5-Dehydro-4-deoxy-D-glucuronate <=> (4S)-4,6-Dihydroxy-2,5-dioxohexanoate (R04383, EC 5.3.1.17). Catalysed by 4-deoxy-L-threo-5-hexosulose-uronate ketol-isomerase: kduI (FJ695_09160).
4-Deoxy-L-threo-hex-4-enopyranuronate <=> 5-Dehydro-4-deoxy-D-glucuronate (R13196, EC 4.2.99.25). Catalysed by unsaturated pyranuronate lyase: FJ695_09390.
2-Dehydro-3-deoxy-D-gluconate <=> (4S)-4,6-Dihydroxy-2,5-dioxohexanoate. 2-Dehydro-3-deoxy-D-gluconate + NAD+ <=> (4S)-4,6-Dihydroxy-2,5-dioxohexanoate + NADH + H+ (R01542, EC 1.1.1.127). Catalysed by 2-dehydro-3-deoxy-D-gluconate 5-dehydrogenase: FJ695_09135.
D-Ribulose 5-phosphate <=> D-Xylulose 5-phosphate (R01529, EC 5.1.3.1). Catalysed by ribulose-phosphate 3-epimerase: FJ695_24110.
D-Ribulose <=> D-Ribulose 5-phosphate. ATP + D-Ribulose <=> ADP + D-Ribulose 5-phosphate (R01526, EC 2.7.1.47). Catalysed by D-ribulokinase: FJ695_21185.
D-Ribulose 1-phosphate <=> Glycerone phosphate + Glycolaldehyde (R12696, EC 4.1.2.17). Catalysed by L-fuculose-phosphate aldolase: FJ695_19935.

## Modules complete in this genome
Glucuronate degradation, glucuronate => pyruvate + glyceraldehyde-3P (M00061)
